Starch and sucrose metabolism in Candidatus Arthromitus sp. SFB-mouse-Japan
Subsystem of KBase model GCF_000270205.1, a genome-scale metabolic model of Candidatus Arthromitus sp. SFB-mouse-Japan. It holds 3 reactions and 5 genes.
The model file names no subsystems; reactions are grouped by the subsystem or pathway that their identifiers have in BiGG, VMH, KEGG or MetaCyc, so a group may be only a fragment of its pathway.

- H2O + Maltose → 2 D-Glucose in the cytosol. maltose glucohydrolase (EC 3.2.1.20), encoded by SFBM_RS04165.
- H2O + CELB → 2 beta-D-Glucose in the cytosol. cellobiose glucohydrolase (EC 3.2.1.21), encoded by SFBM_RS03710 and SFBM_RS03660 and SFBM_RS05150 and SFBM_RS03715.
- H2O + CELB → 2 D-Glucose in the cytosol. cellobiose glucohydrolase (EC 3.2.1.21, 3.2.1.74), encoded by SFBM_RS03660 and SFBM_RS05150 and SFBM_RS03710 and SFBM_RS03715.

Genes: SFBM_RS04165, SFBM_RS03710, SFBM_RS03660, SFBM_RS05150, SFBM_RS03715